Glyoxylate and dicarboxylate metabolism in Pseudomonas putida KT2440
Subsystem of m9-EX_ttdca_e:3.19-myristic_acidContext_Model (extrevaro/e-merlin), a genome-scale metabolic model of Pseudomonas putida KT2440. It holds 3 reactions and 5 genes.
The model file names no subsystems; reactions are grouped by the subsystem or pathway that their identifiers have in BiGG, VMH, KEGG or MetaCyc, so a group may be only a fragment of its pathway.

1. Glycolate oxidase, EC 1.1.3.15
   Glycolate C2H3O3 + O2 → Glyoxylate + Hydrogen peroxide  (cytosol)
   Genes: PP_3745 and PP_3746 and PP_3747

2. Glycine oxidase, EC 1.4.3.19, 1.4.3.3
   Glycine + H2O + O2 → Glyoxylate + Hydrogen peroxide + Ammonium  (cytosol)
   Genes: PP_0612

3. (3R)-3-Hydroxybutanoyl-CoA hydro-lyase, EC 4.2.1.55
   (R)-3-Hydroxybutyryl-CoA ⇌ Crotonoyl-CoA + H2O  (cytosol)
   Genes: PP_4817